One subsystem of Path2Models BMID000000141710, a genome-scale metabolic model of Burkholderia phymatum (strain DSM 17167 / STM815): 3 reactions and 6 genes.
The model assigns no subsystems; reactions are grouped by the KEGG pathway of their KEGG reaction, so a group may be only a fragment of its pathway. Arrows are two-way because the pipeline did not curate directions.

1. Penicillin amidohydrolase, EC 3.5.1.11
   H2O + penicillin ⇌ 6-aminopenicillanic acid zwitterion + fatty acid anion  (intracellular)
   Genes: Bphy_4181 or MetaCyc_GI4Z_4255_MONOMER

2. Penicillin hydrolase, EC 3.5.2.6
   H2O + penicillin ⇌ penicilloic acid  (intracellular)
   Genes: Bphy_0161 or Bphy_1164 or Bphy_2229

3. Acyl-CoA:isopenicillin N N-acyltransferase, EC 2.3.1.164
   CoA + L-2-aminoadipate + penicillin ⇌ isopenicillin N(1-) + H2O + acyl-CoA  (intracellular)
   Genes: Bphy_1153

Subsystem: Penicillin and cephalosporin biosynthesis